One subsystem of AGORA2 Staphylococcus aureus M0221, a genome-scale metabolic model of Staphylococcus aureus M0221, version 2.01: 10 reactions and 10 genes.

1. 5aizc decarboxylase, EC 4.1.1.21
   5-amino-1-(5-phospho-D-ribosyl)imidazole-4-carboxylate + H+ -> 5-amino-1-(5-phospho-D-ribosyl)imidazole + CO2  (cytosol)
   Genes: (SY3_RS13140 and SY3_RS13145) or SY3_RS13145 or SY3_RS13140
   MetaNetX MNXR81638

2. adenosine hydrolase, EC 3.2.2.8
   Adenosine + H2O -> Adenine + D-ribose  (cytosol)
   Genes: SY3_RS09260
   MetaNetX MNXR68287

3. Purine-Nucleoside Phosphorylase (Deoxyadenosine), EC 2.4.2.1
   2-deoxyadenosine + phosphate <-> 2-Deoxy-D-ribose 1-phosphate + Adenine  (cytosol)
   Genes: SY3_RS05310 or SY3_RS08765
   Rhea 27745; KEGG R02557; MetaNetX MNXR103344

4. Purine-Nucleoside Phosphorylase (Deoxyguanosine), EC 2.4.2.1, 2.4.2.4
   Deoxyguanosine + phosphate <-> 2-Deoxy-D-ribose 1-phosphate + Guanine  (cytosol)
   Genes: SY3_RS08765 or SY3_RS05310
   Rhea 27741; KEGG R01969; MetaNetX MNXR103346

5. Purine-Nucleoside Phosphorylase (Deoxyinosine), EC 2.4.2.1, 2.4.2.4
   Deoxyinosine + phosphate <-> 2-Deoxy-D-ribose 1-phosphate + Hypoxanthine  (cytosol)
   Genes: SY3_RS08765 or SY3_RS05310
   Rhea 27753; KEGG R02748; MetaNetX MNXR103348

6. Purine-Nucleoside Phosphorylase (Inosine), EC 2.4.2.1, 2.4.2.15
   Inosine + phosphate <-> Hypoxanthine + alpha-D-Ribose 1-phosphate  (cytosol)
   Genes: SY3_RS05310 or SY3_RS08765
   Rhea 27649; KEGG R01863; MetaNetX MNXR103347

7. Purine-Nucleoside Phosphorylase (Guanosine), EC 2.4.2.1, 2.4.2.15
   Guanosine + phosphate <-> Guanine + alpha-D-Ribose 1-phosphate  (cytosol)
   Genes: SY3_RS08765 or SY3_RS05310
   Rhea 13236; KEGG R02147; MetaNetX MNXR103345

8. 5-Nucleotidase (IMP), EC 3.1.3.5, 3.1.3.99
   H2O + IMP -> Inosine + phosphate  (cytosol)
   Genes: SY3_RS18235 or SY3_RS08320
   Rhea 27721; KEGG R01126; MetaNetX MNXR102030

9. xanthine phosphoribosyltransferase, EC 2.4.2.22, 2.4.2.8
   5-Phospho-alpha-D-ribose 1-diphosphate + Xanthine -> Diphosphate + Xanthosine 5-phosphate  (cytosol)
   Genes: 1157016.3.1184.peg
   KEGG R02142; MetaNetX MNXR105243

10. Xanthine phosphoribosyltransferase, reversible, EC 2.4.2.22, 2.4.2.8
   Diphosphate + Xanthosine 5-phosphate <-> 5-Phospho-alpha-D-ribose 1-diphosphate + Xanthine  (cytosol)
   Genes: SY3_RS10605 or SY3_RS09985
   MetaNetX MNXR70076

Genes: SY3_RS13140, SY3_RS13145, SY3_RS09260, SY3_RS18235, SY3_RS08320, SY3_RS05310, SY3_RS08765, 1157016.3.1184.peg, SY3_RS10605, SY3_RS09985

Subsystem: Purine catabolism